One subsystem of Caulo (uditakankananonononono/mega27-02-virtual-cell), a genome-scale metabolic model of an organism or community that the file does not name: 13 reactions and 10 genes.
The model file names no subsystems; reactions are grouped by the subsystem or pathway that their identifiers have in BiGG, VMH, KEGG or MetaCyc, so a group may be only a fragment of its pathway.

1. Sedoheptulose 1,7-bisphosphate D-glyceraldehyde-3-phosphate-lyase, EC 4.1.2.13
   Sedoheptulose 1,7-bisphosphate ⇌ Dihydroxyacetone phosphate + D-Erythrose 4-phosphate  (cytosol)
   Genes: CCNA_03360

2. Transaldolase, EC 2.2.1.2
   Glyceraldehyde 3-phosphate + Sedoheptulose 7-phosphate ⇌ D-Erythrose 4-phosphate + D-Fructose 6-phosphate  (cytosol)
   Genes: CCNA_03729

3. Transketolase, EC 2.2.1.1
   D-Erythrose 4-phosphate + D-Xylulose 5-phosphate ⇌ D-Fructose 6-phosphate + Glyceraldehyde 3-phosphate  (cytosol)
   Genes: CCNA_03735

4. Transketolase, EC 2.2.1.1
   Alpha-D-Ribose 5-phosphate + D-Xylulose 5-phosphate ⇌ Glyceraldehyde 3-phosphate + Sedoheptulose 7-phosphate  (cytosol)
   Genes: CCNA_03735

5. Glucose 6-phosphate dehydrogenase, EC 1.1.1.363, 1.1.1.49
   D-Glucose 6-phosphate + NADP+ ⇌ 6-phospho-D-glucono-1,5-lactone + H+ + NADPH  (cytosol)
   Genes: CCNA_02136

6. 6-phosphogluconolactonase, EC 3.1.1.31
   6-phospho-D-glucono-1,5-lactone + H2O → 6-Phospho-D-gluconate + H+  (cytosol)
   Genes: CCNA_02135

7. 6-phosphogluconate dehydratase, EC 4.2.1.12
   6-Phospho-D-gluconate → 2-Dehydro-3-deoxy-D-gluconate 6-phosphate + H2O  (cytosol)
   Genes: CCNA_02134

8. 2-dehydro-3-deoxy-phosphogluconate aldolase, EC 4.1.2.14, 4.1.2.55
   2-Dehydro-3-deoxy-D-gluconate 6-phosphate → Glyceraldehyde 3-phosphate + Pyruvate  (cytosol)
   Genes: CCNA_01562

9. Glucose 6 phosphate isomerase, EC 5.1.3.15, 5.3.1.9
   D-Glucose 6-phosphate ⇌ Beta D glucose 6 phosphate  (cytosol)
   Genes: CCNA_00222

10. Beta-D-Glucose-6-phosphate NADP+ 1-oxoreductase, EC 1.1.1.363, 1.1.1.49
   Beta D glucose 6 phosphate + NADP+ → 6-phospho-D-glucono-1,5-lactone + H+ + NADPH  (cytosol)
   Genes: CCNA_02136

11. Ribose-5-phosphate isomerase, EC 5.3.1.6
   Alpha-D-Ribose 5-phosphate ⇌ D-Ribulose 5-phosphate  (cytosol)
   Genes: CCNA_02388

12. Ribulose 5-phosphate 3-epimerase, EC 5.1.3.1
   D-Ribulose 5-phosphate ⇌ D-Xylulose 5-phosphate  (cytosol)
   Genes: CCNA_00100

13. Sedoheptulose-bisphosphatase, EC 3.1.3.11, 3.1.3.37
   H2O + Sedoheptulose 1,7-bisphosphate → Phosphate + Sedoheptulose 7-phosphate  (cytosol)

Subsystem: Pentose phosphate pathway